KBase model GCF_000723425.2: Riboflavin metabolism
Organism: Mycobacterium marinum E11
9 reactions and 6 genes.
The model file names no subsystems; reactions are grouped by the subsystem or pathway that their identifiers have in BiGG, VMH, KEGG or MetaCyc, so a group may be only a fragment of its pathway.

- D-Ribulose5-phosphate => Formate + H+ + 3-4-dihydroxy-2-butanone4-phosphate in the cytosol. D-ribulose 5-phosphate formate-lyase (L-3,4-dihydroxybutan-2-one 4-phosphate-forming) (EC 4.1.99.12), encoded by MMARE11_RS13750 and MMARE11_RS10580. KEGG R07281.
- 4--1-D-Ribitylamino-5-aminouracil + 3-4-dihydroxy-2-butanone4-phosphate <=> 2 H2O + Phosphate + H+ + 6-7-Dimethyl-8--1-D-ribityllumazine in the cytosol. 5-amino-6-(D-ribitylamino)uracil butanedionetransferase (EC 2.5.1.78), encoded by ribH. KEGG R04457.
- H+ + 2 6-7-Dimethyl-8--1-D-ribityllumazine => Riboflavin + 4--1-D-Ribitylamino-5-aminouracil in the cytosol. 6,7-Dimethyl-8-(1-D-ribityl)lumazine:6,7-dimethyl-8-(1-D-ribityl)lumazine 2,3-butanediyltransferase (EC 2.5.1.9), encoded by MMARE11_RS10575. KEGG R00066.
- ATP + Riboflavin <=> ADP + FMN + H+ in the cytosol. ATP:riboflavin 5'-phosphotransferase (EC 2.7.1.26), encoded by MMARE11_RS09075. KEGG R00549.
- ATP + FMN => PPi + FAD in the cytosol. ATP:FMN adenylyltransferase (EC 2.7.7.2), encoded by MMARE11_RS09075. KEGG R00161.
- 3 H2O + GTP => PPi + Formate + 3 H+ + 2,5-Diamino-6-(5'-phosphoribosylamino)-4-pyrimidineone in the cytosol. GTP 7,8-8,9-dihydrolase (diphosphate-forming) (EC 3.5.4.25), encoded by MMARE11_RS13750 and MMARE11_RS10580. KEGG R00425.
- H2O + H+ + 2,5-Diamino-6-(5'-phosphoribosylamino)-4-pyrimidineone => NH3 + 5-Amino-6--5-phosphoribosylaminouracil in the cytosol. 2,5-Diamino-6-hydroxy-4-(5-phosphoribosylamino)-pyrimidine 2-aminohydrolase (EC 3.5.4.26), encoded by ribD. KEGG R03459.
- NADP + 5-Amino-6--5-phosphoribitylaminouracil <=> NADPH + H+ + 5-Amino-6--5-phosphoribosylaminouracil in the cytosol. 5-amino-6-(5-phosphoribitylamino)uracil:NADP+ 1'-oxidoreductase (EC 1.1.1.193), encoded by ribD. KEGG R03458.
- H2O + 5-Amino-6--5-phosphoribitylaminouracil => Phosphate + 4--1-D-Ribitylamino-5-aminouracil in the cytosol. pyrimidine phosphatase (EC 3.1.3.-, 3.1.3.104), no gene assigned. KEGG R07280.

Genes: MMARE11_RS13750, MMARE11_RS10580, MMARE11_RS09075, ribH, MMARE11_RS10575, ribD